# Biosynthesis of secondary metabolites - Culex quinquefasciatus (southern house mosquito) (part 1 of 2)
KEGG pathway cqu01110
Organism: Culex quinquefasciatus (southern house mosquito) (Eukaryotes > Animals > Insects > Diptera)
Derived from the reference map by orthology, which does not show that the pathway is active here.
Class: Pathway map

[Heme biosynthesis, animals and fungi, glycine => heme (module M00868, complete in this genome)]
1) Glycine <=> 5-Aminolevulinate. Succinyl-CoA + Glycine <=> 5-Aminolevulinate + CoA + CO2 (R00830, EC 2.3.1.37). Catalysed by 5-aminolevulinate synthase: CpipJ_CPIJ007746.
2) 5-Aminolevulinate <=> Porphobilinogen. 2 5-Aminolevulinate <=> Porphobilinogen + 2 H2O (R00036, EC 4.2.1.24). Catalysed by porphobilinogen synthase: CpipJ_CPIJ006003.
3) Porphobilinogen <=> Hydroxymethylbilane. 4 Porphobilinogen + H2O <=> Hydroxymethylbilane + 4 Ammonia (R00084, EC 2.5.1.61). Catalysed by hydroxymethylbilane synthase: CpipJ_CPIJ007989.
4) Hydroxymethylbilane <=> Uroporphyrinogen III. Hydroxymethylbilane <=> Uroporphyrinogen III + H2O (R03165, EC 4.2.1.75). Catalysed by uroporphyrinogen-III synthase: CpipJ_CPIJ002599.
5) Uroporphyrinogen III <=> Coproporphyrinogen III. Uroporphyrinogen III <=> Coproporphyrinogen III + 4 CO2 (R03197, EC 4.1.1.37). Catalysed by uroporphyrinogen decarboxylase: CpipJ_CPIJ010693.
6) Coproporphyrinogen III <=> Protoporphyrinogen IX. Coproporphyrinogen III + Oxygen <=> Protoporphyrinogen IX + 2 CO2 + 2 H2O (R03220, EC 1.3.3.3). Catalysed by coproporphyrinogen III oxidase: CpipJ_CPIJ006245.
7) Protoporphyrinogen IX <=> Protoporphyrin. Protoporphyrinogen IX + 3 Oxygen <=> Protoporphyrin + 3 Hydrogen peroxide (R03222, EC 1.3.3.4). Catalysed by protoporphyrinogen/coproporphyrinogen III oxidase: CpipJ_CPIJ005767.
8) Protoporphyrin <=> Heme. Protoporphyrin + Fe2+ <=> Heme + 2 H+ (R00310, EC 4.98.1.1). Catalysed by protoporphyrin/coproporphyrin ferrochelatase: CpipJ_CPIJ008006.

[C5 isoprenoid biosynthesis, mevalonate pathway (module M00095, complete in this genome)]
1) Acetyl-CoA <=> Acetoacetyl-CoA. 2 Acetyl-CoA <=> CoA + Acetoacetyl-CoA (R00238, EC 2.3.1.16, 2.3.1.9). Catalysed by acetyl-CoA C-acetyltransferase: CpipJ_CPIJ015227, CpipJ_CPIJ015618, CpipJ_CPIJ019232; acetyl-CoA acyltransferase 2: CpipJ_CPIJ002342; acetyl-CoA acyltransferase: CpipJ_CPIJ018065.
2) Acetoacetyl-CoA + Acetyl-CoA <=> (S)-3-Hydroxy-3-methylglutaryl-CoA. (S)-3-Hydroxy-3-methylglutaryl-CoA + CoA <=> Acetyl-CoA + H2O + Acetoacetyl-CoA (R01978, EC 2.3.3.10). Catalysed by hydroxymethylglutaryl-CoA synthase: CpipJ_CPIJ002065.
3) (S)-3-Hydroxy-3-methylglutaryl-CoA <=> (R)-Mevalonate. (R)-Mevalonate + CoA + 2 NADP+ <=> (S)-3-Hydroxy-3-methylglutaryl-CoA + 2 NADPH + 2 H+ (R02082, EC 1.1.1.34). Catalysed by hydroxymethylglutaryl-CoA reductase (NADPH): CpipJ_CPIJ004077.
4) (R)-Mevalonate <=> (R)-5-Phosphomevalonate. ATP + (R)-Mevalonate <=> ADP + (R)-5-Phosphomevalonate (R02245, EC 2.7.1.36). Catalysed by mevalonate kinase: CpipJ_CPIJ004201.
5) (R)-5-Phosphomevalonate <=> (R)-5-Diphosphomevalonate. ATP + (R)-5-Phosphomevalonate <=> ADP + (R)-5-Diphosphomevalonate (R03245, EC 2.7.4.2). Catalysed by phosphomevalonate kinase: CpipJ_CPIJ015413.
6) (R)-5-Diphosphomevalonate <=> Isopentenyl diphosphate. ATP + (R)-5-Diphosphomevalonate <=> ADP + Orthophosphate + Isopentenyl diphosphate + CO2 (R01121, EC 4.1.1.33). Catalysed by diphosphomevalonate decarboxylase: CpipJ_CPIJ003140.
7) Isopentenyl diphosphate <=> Dimethylallyl diphosphate (R01123, EC 5.3.3.2). Catalysed by isopentenyl-diphosphate Delta-isomerase: CpipJ_CPIJ017833.

[Photorespiration (module M00532, partly present)]
1) D-Ribulose 1,5-bisphosphate <=> 2-Phosphoglycolate + 3-Phospho-D-glycerate. Reaction R03140. No gene is listed for this step.
2) 2-Phosphoglycolate <=> Glycolate. 2-Phosphoglycolate + H2O <=> Glycolate + Orthophosphate (R01334, EC 3.1.3.18). Catalysed by phosphoglycolate phosphatase: CpipJ_CPIJ006772.
3) Glycolate + Oxygen <=> Glyoxylate + Hydrogen peroxide (R00475, EC 1.1.3.15). Catalysed by (S)-2-hydroxy-acid oxidase: CpipJ_CPIJ013711, CpipJ_CPIJ013713, CpipJ_CPIJ013714.
4) Hydrogen peroxide <=> Oxygen. 2 Hydrogen peroxide <=> Oxygen + 2 H2O (R00009, EC 1.11.1.6). Catalysed by catalase: CpipJ_CPIJ007044.
5) From the product of step 3: Glyoxylate + L-Glutamate <=> 2-Oxoglutarate + Glycine. Glycine + 2-Oxoglutarate <=> Glyoxylate + L-Glutamate (R00372, EC 2.6.1.44). Catalysed by alanine-glyoxylate transaminase / (R)-3-amino-2-methylpropionate-pyruvate transaminase: CpipJ_CPIJ005222, CpipJ_CPIJ013562; alanine-glyoxylate transaminase / serine-glyoxylate transaminase / serine-pyruvate transaminase: CpipJ_CPIJ002835, CpipJ_CPIJ012673.
Alternative to step 5: Glyoxylate => Glycine. L-Alanine + Glyoxylate <=> Pyruvate + Glycine (R00369, EC 2.6.1.44). Catalysed by alanine-glyoxylate transaminase / (R)-3-amino-2-methylpropionate-pyruvate transaminase: CpipJ_CPIJ005222, CpipJ_CPIJ013562; alanine-glyoxylate transaminase / serine-glyoxylate transaminase / serine-pyruvate transaminase: CpipJ_CPIJ002835, CpipJ_CPIJ012673.
6) Glycine <=> L-Serine. 5,10-Methylenetetrahydrofolate + Glycine + H2O <=> Tetrahydrofolate + L-Serine (R00945, EC 2.1.2.1). Catalysed by glycine hydroxymethyltransferase: CpipJ_CPIJ012332.
7) L-Serine + Glyoxylate <=> Hydroxypyruvate + Glycine (R00588, EC 2.6.1.45). Catalysed by alanine-glyoxylate transaminase / serine-glyoxylate transaminase / serine-pyruvate transaminase: CpipJ_CPIJ002835, CpipJ_CPIJ012673.
8) Hydroxypyruvate <=> D-Glycerate. D-Glycerate + NAD+ <=> Hydroxypyruvate + NADH + H+ (R01388, EC 1.1.1.81). Catalysed by glyoxylate/hydroxypyruvate reductase: CpipJ_CPIJ001195, CpipJ_CPIJ015671. Alternatively: D-Glycerate + NADP+ <=> Hydroxypyruvate + NADPH + H+ (R01392, EC 1.1.1.79, 1.1.1.81). Catalysed by glyoxylate/hydroxypyruvate reductase: CpipJ_CPIJ001195, CpipJ_CPIJ015671.
9) D-Glycerate <=> 3-Phospho-D-glycerate. Reaction R01514. No gene is listed for this step.
10) From the product of step 7: Glycine <=> Ammonia. Glycine + Tetrahydrofolate + NAD+ <=> 5,10-Methylenetetrahydrofolate + Ammonia + CO2 + NADH + H+ (R01221, EC 1.4.1.27). Catalysed by glycine cleavage system P protein (glycine dehydrogenase): CpipJ_CPIJ003287; dihydrolipoyl dehydrogenase: CpipJ_CPIJ013983, CpipJ_CPIJ019726; glycine cleavage system T protein (aminomethyltransferase): CpipJ_CPIJ014981; glycine cleavage system H protein: CpipJ_CPIJ016638.

[Glyoxylate cycle (module M00012, partly present)]
1) Acetyl-CoA + Oxaloacetate <=> Citrate. Citrate + CoA <=> Acetyl-CoA + H2O + Oxaloacetate (R00351, EC 2.3.3.1). Catalysed by citrate synthase: CpipJ_CPIJ010291, CpipJ_CPIJ019861.
2) Citrate <=> cis-Aconitate. Citrate <=> cis-Aconitate + H2O (R01325, EC 4.2.1.3). Catalysed by aconitate hydratase: CpipJ_CPIJ002118.
3) cis-Aconitate <=> Isocitrate. Isocitrate <=> cis-Aconitate + H2O (R01900, EC 4.2.1.3). Catalysed by aconitate hydratase: CpipJ_CPIJ002118.
4) Isocitrate <=> Glyoxylate. Reaction R00479. No gene is listed for this step.
5) Acetyl-CoA + Glyoxylate <=> (S)-Malate. (S)-Malate + CoA <=> Acetyl-CoA + H2O + Glyoxylate (R00472, EC 2.3.3.9). Catalysed by malate synthase: CpipJ_CPIJ000005.
6) (S)-Malate <=> Oxaloacetate. (S)-Malate + NAD+ <=> Oxaloacetate + NADH + H+ (R00342, EC 1.1.1.37). Catalysed by malate dehydrogenase: CpipJ_CPIJ002460; malate dehydrogenase: CpipJ_CPIJ003657, CpipJ_CPIJ008366, CpipJ_CPIJ013869.

[Ornithine-ammonia cycle (module M00978, partly present)]
1) Ammonia <=> L-Glutamine. ATP + L-Glutamate + Ammonia <=> ADP + Orthophosphate + L-Glutamine (R00253, EC 6.3.1.2). Catalysed by glutamine synthetase: CpipJ_CPIJ003744, CpipJ_CPIJ010973.
2) L-Glutamine <=> Carbamoyl phosphate. 2 ATP + L-Glutamine + HCO3- + H2O <=> 2 ADP + Orthophosphate + L-Glutamate + Carbamoyl phosphate (R00575, EC 6.3.5.5). Catalysed by carbamoyl-phosphate synthase / aspartate carbamoyltransferase / dihydroorotase: CpipJ_CPIJ007153.
3) Carbamoyl phosphate <=> L-Citrulline. Reaction R01398. No gene is listed for this step.
4) L-Citrulline <=> N-(L-Arginino)succinate. ATP + L-Citrulline + L-Aspartate <=> AMP + Diphosphate + N-(L-Arginino)succinate (R01954, EC 6.3.4.5). Catalysed by argininosuccinate synthase: CpipJ_CPIJ012882.
5) N-(L-Arginino)succinate <=> L-Arginine. N-(L-Arginino)succinate <=> Fumarate + L-Arginine (R01086, EC 4.3.2.1). Catalysed by argininosuccinate lyase: CpipJ_CPIJ004883.
6) L-Arginine <=> CO2 + Ammonia. Reaction R13308. No gene is listed for this step.

[C10-C20 isoprenoid biosynthesis, bacteria (module M00364, partly present)]
1) Dimethylallyl diphosphate + Isopentenyl diphosphate <=> Geranyl diphosphate. Dimethylallyl diphosphate + Isopentenyl diphosphate <=> Diphosphate + Geranyl diphosphate (R01658, EC 2.5.1.1). Catalysed by farnesyl diphosphate synthase: CpipJ_CPIJ000077, CpipJ_CPIJ000078, CpipJ_CPIJ000079.
2) Geranyl diphosphate + Isopentenyl diphosphate <=> trans,trans-Farnesyl diphosphate. Geranyl diphosphate + Isopentenyl diphosphate <=> Diphosphate + trans,trans-Farnesyl diphosphate (R02003, EC 2.5.1.10). Catalysed by farnesyl diphosphate synthase: CpipJ_CPIJ000077, CpipJ_CPIJ000078, CpipJ_CPIJ000079.
3) trans,trans-Farnesyl diphosphate + Isopentenyl diphosphate <=> Geranylgeranyl diphosphate. Reaction R02061. No gene is listed for this step.

[Further reactions]
Delta7-Avenasterol <=> 5-Dehydroavenasterol. Delta7-Avenasterol + 2 Ferrocytochrome b5 + Oxygen + 2 H+ <=> 5-Dehydroavenasterol + 2 Ferricytochrome b5 + 2 H2O (R07486, EC 1.14.19.20). Catalysed by Delta7-sterol 5-desaturase: CpipJ_CPIJ009044.
Isofucosterol <=> beta-Sitosterol. Isofucosterol + NADPH + H+ <=> beta-Sitosterol + NADP+ (R07488, EC 1.3.1.-). Catalysed by Delta24-sterol reductase: CpipJ_CPIJ000670.
Episterol <=> 5-Dehydroepisterol. Episterol + 2 Ferrocytochrome b5 + Oxygen + 2 H+ <=> 5-Dehydroepisterol + 2 Ferricytochrome b5 + 2 H2O (R07491, EC 1.14.19.20). Catalysed by Delta7-sterol 5-desaturase: CpipJ_CPIJ009044.
24-Methylenecholesterol <=> Campesterol. 24-Methylenecholesterol + NADPH + H+ <=> Campesterol + NADP+ (R07493, EC 1.3.1.-). Catalysed by Delta24-sterol reductase: CpipJ_CPIJ000670.
4,4-Dimethyl-5alpha-cholesta-8,14,24-trien-3beta-ol <=> 14-Demethyllanosterol. 14-Demethyllanosterol + NADP+ <=> 4,4-Dimethyl-5alpha-cholesta-8,14,24-trien-3beta-ol + NADPH + H+ (R05639, EC 1.3.1.70). Catalysed by Delta14-sterol reductase (lamin-B receptor): CpipJ_CPIJ012350.
OPC8-CoA <=> trans-2-Enoyl-OPC8-CoA. OPC8-CoA + FAD <=> trans-2-Enoyl-OPC8-CoA + FADH2 (R07888, EC 1.3.3.6). Catalysed by acyl-CoA oxidase: CpipJ_CPIJ001556, CpipJ_CPIJ003059, CpipJ_CPIJ003061, CpipJ_CPIJ003870, CpipJ_CPIJ006187.
OPC6-CoA <=> trans-2-Enoyl-OPC6-CoA. OPC6-CoA + FAD <=> trans-2-Enoyl-OPC6-CoA + FADH2 (R07892, EC 1.3.3.6). Catalysed by acyl-CoA oxidase: CpipJ_CPIJ001556, CpipJ_CPIJ003059, CpipJ_CPIJ003061, CpipJ_CPIJ003870, CpipJ_CPIJ006187.
OPC4-CoA <=> trans-2-Enoyl-OPC4-CoA. OPC4-CoA + FAD <=> trans-2-Enoyl-OPC4-CoA + FADH2 (R07896, EC 1.3.3.6). Catalysed by acyl-CoA oxidase: CpipJ_CPIJ001556, CpipJ_CPIJ003059, CpipJ_CPIJ003061, CpipJ_CPIJ003870, CpipJ_CPIJ006187.
4-Coumarate <=> p-Coumaroyl-CoA. ATP + 4-Coumarate + CoA <=> AMP + Diphosphate + p-Coumaroyl-CoA (R01616, EC 6.2.1.12). Catalysed by 4-coumarate--CoA ligase: CpipJ_CPIJ002867, CpipJ_CPIJ003656, CpipJ_CPIJ009007, CpipJ_CPIJ009008, CpipJ_CPIJ009095, CpipJ_CPIJ010716, CpipJ_CPIJ015088, CpipJ_CPIJ015090, CpipJ_CPIJ015667, CpipJ_CPIJ015669, CpipJ_CPIJ015715, CpipJ_CPIJ015716, CpipJ_CPIJ016492, CpipJ_CPIJ016493, CpipJ_CPIJ017457, CpipJ_CPIJ017459, CpipJ_CPIJ017460, CpipJ_CPIJ018155, CpipJ_CPIJ019477.
3-Methyl-2-oxobutanoic acid <=> L-Valine. L-Valine + 2-Oxoglutarate <=> 3-Methyl-2-oxobutanoic acid + L-Glutamate (R01214, EC 2.6.1.42). Catalysed by branched-chain amino acid aminotransferase: CpipJ_CPIJ015408.
(S)-3-Methyl-2-oxopentanoic acid <=> L-Isoleucine. L-Isoleucine + 2-Oxoglutarate <=> (S)-3-Methyl-2-oxopentanoic acid + L-Glutamate (R02199, EC 2.6.1.42). Catalysed by branched-chain amino acid aminotransferase: CpipJ_CPIJ015408.
L-Glutamate <=> L-Glutamyl-tRNA(Glu). tRNA(Glu) + L-Glutamate + ATP <=> L-Glutamyl-tRNA(Glu) + Diphosphate + AMP (R05578, EC 6.1.1.17). Catalysed by bifunctional glutamyl/prolyl-tRNA synthetase: CpipJ_CPIJ003900, CpipJ_CPIJ016709.
4-Hydroxybenzoate + all-trans-Polyprenyl diphosphate <=> 4-Hydroxy-3-polyprenylbenzoate. all-trans-Polyprenyl diphosphate + 4-Hydroxybenzoate <=> 4-Hydroxy-3-polyprenylbenzoate + Diphosphate (R05000, EC 2.5.1.39). Catalysed by 4-hydroxybenzoate polyprenyltransferase: CpipJ_CPIJ008309.
2-Methoxy-6-all-trans-polyprenyl-1,4-benzoquinol <=> 5-Methoxy-2-methyl-3-(all-trans-polyprenyl)benzene-1,4-diol. S-Adenosyl-L-methionine + 2-Methoxy-6-all-trans-polyprenyl-1,4-benzoquinol <=> S-Adenosyl-L-homocysteine + 5-Methoxy-2-methyl-3-(all-trans-polyprenyl)benzene-1,4-diol (R09737, EC 2.1.1.201). Catalysed by 2-methoxy-6-polyprenyl-1,4-benzoquinol methylase: CpipJ_CPIJ000693.
D-Fructose 6-phosphate <=> D-Mannose 6-phosphate. D-Mannose 6-phosphate <=> D-Fructose 6-phosphate (R00772, EC 5.3.1.8). Catalysed by mannose-6-phosphate isomerase: CpipJ_CPIJ006375.
D-Mannose 6-phosphate <=> D-Mannose 1-phosphate (R01818, EC 5.4.2.8). Catalysed by phosphomannomutase: CpipJ_CPIJ006768.
D-Mannose 1-phosphate <=> GDP-mannose. GTP + D-Mannose 1-phosphate <=> Diphosphate + GDP-mannose (R00885, EC 2.7.7.13). Catalysed by mannose-1-phosphate guanylyltransferase: CpipJ_CPIJ010667, CpipJ_CPIJ012815.
L-Methionine <=> S-Adenosyl-L-methionine. Orthophosphate + Diphosphate + S-Adenosyl-L-methionine <=> ATP + L-Methionine + H2O (R00177, EC 2.5.1.6). Catalysed by S-adenosylmethionine synthetase: CpipJ_CPIJ001138, CpipJ_CPIJ014347.
L-Tryptophan <=> Tryptamine. L-Tryptophan <=> Tryptamine + CO2 (R00685, EC 4.1.1.105, 4.1.1.28). Catalysed by aromatic-L-amino-acid/L-tryptophan decarboxylase: CpipJ_CPIJ013307.
Amylose <=> Starch (R02110, EC 2.4.1.18). Catalysed by 1,4-alpha-glucan branching enzyme: CpipJ_CPIJ006166.
L-Aspartate <=> beta-Alanine. L-Aspartate <=> beta-Alanine + CO2 (R00489, EC 4.1.1.11, 4.1.1.15). Catalysed by glutamate decarboxylase: CpipJ_CPIJ018101; sulfinoalanine decarboxylase / aspartate 1-decarboxylase: CpipJ_CPIJ001385, CpipJ_CPIJ010034.
Phenylpyruvate <=> L-Phenylalanine. L-Phenylalanine + 2-Oxoglutarate <=> Phenylpyruvate + L-Glutamate (R00694, EC 2.6.1.1, 2.6.1.5). Catalysed by tyrosine aminotransferase: CpipJ_CPIJ003774; aspartate aminotransferase, cytoplasmic: CpipJ_CPIJ007651; aspartate aminotransferase, mitochondrial: CpipJ_CPIJ006613.
24-Methylenecholesterol <=> 24-epi-Campesterol. 24-Methylenecholesterol + NADPH + H+ <=> 24-epi-Campesterol + NADP+ (R11096, EC 1.3.1.-). Catalysed by Delta24-sterol reductase: CpipJ_CPIJ000670.
trans,trans-Farnesyl diphosphate <=> ditrans,polycis-Polyprenyl diphosphate. trans,trans-Farnesyl diphosphate + n Isopentenyl diphosphate <=> ditrans,polycis-Polyprenyl diphosphate + n Diphosphate (R05556, EC 2.5.1.87). Catalysed by ditrans,polycis-polyprenyl diphosphate synthase: CpipJ_CPIJ002032, CpipJ_CPIJ002033; dehydrodolichyl diphosphate syntase complex subunit NUS1: CpipJ_CPIJ016411.
trans,trans-Farnesyl diphosphate <=> all-trans-Decaprenyl diphosphate. trans,trans-Farnesyl diphosphate + 7 Isopentenyl diphosphate <=> all-trans-Decaprenyl diphosphate + 7 Diphosphate (R09249, EC 2.5.1.91). Catalysed by decaprenyl-diphosphate synthase subunit 1: CpipJ_CPIJ008090; decaprenyl-diphosphate synthase subunit 2: CpipJ_CPIJ016309, CpipJ_CPIJ016310, CpipJ_CPIJ016311.
trans,trans-Farnesyl diphosphate <=> S-Farnesyl protein. trans,trans-Farnesyl diphosphate + Protein-cysteine <=> S-Farnesyl protein + Diphosphate (R09844, EC 2.5.1.58). Catalysed by protein farnesyltransferase/geranylgeranyltransferase type-1 subunit alpha: CpipJ_CPIJ000805.
S-Farnesyl protein <=> Protein C-terminal S-farnesyl-L-cysteine. S-Farnesyl protein + H2O <=> Protein C-terminal S-farnesyl-L-cysteine + Peptide (R09845, EC 3.4.24.84). Catalysed by STE24 endopeptidase: CpipJ_CPIJ007755; intramembrane prenyl-peptidase: CpipJ_CPIJ002690.
Protein C-terminal S-farnesyl-L-cysteine <=> Protein C-terminal S-farnesyl-L-cysteine methyl ester. S-Adenosyl-L-methionine + Protein C-terminal S-farnesyl-L-cysteine <=> S-Adenosyl-L-homocysteine + Protein C-terminal S-farnesyl-L-cysteine methyl ester (R04496, EC 2.1.1.100). Catalysed by protein-S-isoprenylcysteine O-methyltransferase: CpipJ_CPIJ014820.
Zymosterol <=> 5alpha-Cholest-8-en-3beta-ol. Zymosterol + NADPH + H+ <=> 5alpha-Cholest-8-en-3beta-ol + NADP+ (R07498, EC 1.3.1.72). Catalysed by Delta24-sterol reductase: CpipJ_CPIJ000670.
Acyl-carrier protein + Malonyl-CoA <=> Malonyl-[acyl-carrier protein]. Malonyl-CoA + Acyl-carrier protein <=> CoA + Malonyl-[acyl-carrier protein] (R01626, EC 2.3.1.39). Catalysed by [acyl-carrier-protein] S-malonyltransferase: CpipJ_CPIJ014934, CpipJ_CPIJ019349.
Acetyl-CoA + Oxaloacetate <=> Citrate. ATP + Citrate + CoA <=> ADP + Orthophosphate + Acetyl-CoA + Oxaloacetate (R00352, EC 2.3.3.8). Catalysed by ATP citrate (pro-S)-lyase: CpipJ_CPIJ000859.
Acetyl-CoA <=> Malonyl-CoA. ATP + Acetyl-CoA + HCO3- <=> ADP + Orthophosphate + Malonyl-CoA (R00742, EC 6.4.1.2). Catalysed by acetyl-CoA carboxylase / biotin carboxylase 1: CpipJ_CPIJ005524.
Acetaldehyde <=> Acetate. Acetaldehyde + NAD+ + H2O <=> Acetate + NADH + H+ (R00710, EC 1.2.1.3). Catalysed by aldehyde dehydrogenase (NAD+): CpipJ_CPIJ003432, CpipJ_CPIJ007198, CpipJ_CPIJ014581; aldehyde dehydrogenase family 7 member A1: CpipJ_CPIJ009438.
Acetate <=> Acetyl-CoA. ATP + Acetate + CoA <=> AMP + Diphosphate + Acetyl-CoA (R00235, EC 6.2.1.1). Catalysed by acetyl-CoA synthetase: CpipJ_CPIJ016639.
Propanoyl-CoA + Acetyl-CoA <=> 2-Methylacetoacetyl-CoA. Propanoyl-CoA + Acetyl-CoA <=> CoA + 2-Methylacetoacetyl-CoA (R00927, EC 2.3.1.16). Catalysed by acetyl-CoA acyltransferase 2: CpipJ_CPIJ002342; acetyl-CoA acyltransferase: CpipJ_CPIJ018065.
trans-Cinnamate <=> Cinnamoyl-CoA. ATP + trans-Cinnamate + CoA <=> AMP + Diphosphate + Cinnamoyl-CoA (R02255, EC 6.2.1.12). Catalysed by 4-coumarate--CoA ligase: CpipJ_CPIJ002867, CpipJ_CPIJ003656, CpipJ_CPIJ009007, CpipJ_CPIJ009008, CpipJ_CPIJ009095, CpipJ_CPIJ010716, CpipJ_CPIJ015088, CpipJ_CPIJ015090, CpipJ_CPIJ015667, CpipJ_CPIJ015669, CpipJ_CPIJ015715, CpipJ_CPIJ015716, CpipJ_CPIJ016492, CpipJ_CPIJ016493, CpipJ_CPIJ017457, CpipJ_CPIJ017459, CpipJ_CPIJ017460, CpipJ_CPIJ018155, CpipJ_CPIJ019477.
Acetaldehyde <=> Acetate. Acetaldehyde + NADP+ + H2O <=> Acetate + NADPH + H+ (R00711, EC 1.2.1.5). Catalysed by aldehyde dehydrogenase (NAD(P)+): CpipJ_CPIJ002285, CpipJ_CPIJ002286.
Very-long-chain acyl-CoA + Malonyl-CoA <=> Very-long-chain 3-oxoacyl-CoA. Very-long-chain acyl-CoA + Malonyl-CoA <=> Very-long-chain 3-oxoacyl-CoA + CO2 + CoA (R10825, EC 2.3.1.199). Catalysed by elongation of very long chain fatty acids protein 6: CpipJ_CPIJ003007; elongation of very long chain fatty acids protein 1: CpipJ_CPIJ000105; elongation of very long chain fatty acids protein 4: CpipJ_CPIJ000106, CpipJ_CPIJ002114, CpipJ_CPIJ011025, CpipJ_CPIJ013819, CpipJ_CPIJ013820, CpipJ_CPIJ015711, CpipJ_CPIJ015712, CpipJ_CPIJ016352, CpipJ_CPIJ016353; elongation of very long chain fatty acids protein 7: CpipJ_CPIJ000109, CpipJ_CPIJ001449, CpipJ_CPIJ003687, CpipJ_CPIJ013663, CpipJ_CPIJ013818, CpipJ_CPIJ014005, CpipJ_CPIJ015710, CpipJ_CPIJ016815, CpipJ_CPIJ019159.
Malonyl-CoA <=> Dodecanoyl-[acyl-carrier protein]. Malonyl-CoA + Acetyl-CoA <=> Dodecanoyl-[acyl-carrier protein] (R11671). Catalysed by [acyl-carrier-protein] S-malonyltransferase: CpipJ_CPIJ014934, CpipJ_CPIJ019349.
4-Hydroxybenzoate + all-trans-Nonaprenyl diphosphate <=> 3-Nonaprenyl-4-hydroxybenzoate. all-trans-Nonaprenyl diphosphate + 4-Hydroxybenzoate <=> Diphosphate + 3-Nonaprenyl-4-hydroxybenzoate (R07273, EC 2.5.1.39). Catalysed by 4-hydroxybenzoate polyprenyltransferase: CpipJ_CPIJ008309.
L-Aspartate <=> Oxaloacetate. L-Aspartate + 2-Oxoglutarate <=> Oxaloacetate + L-Glutamate (R00355, EC 2.6.1.1). Catalysed by aspartate aminotransferase, cytoplasmic: CpipJ_CPIJ007651; aspartate aminotransferase, mitochondrial: CpipJ_CPIJ006613.
Pyruvate <=> Phosphoenolpyruvate. ATP + Pyruvate <=> ADP + Phosphoenolpyruvate (R00200, EC 2.7.1.40). Catalysed by pyruvate kinase: CpipJ_CPIJ008289.
Pyruvate <=> Acetyl-CoA. Pyruvate + CoA + NAD+ <=> Acetyl-CoA + CO2 + NADH + H+ (R00209, EC 1.2.1.104). Catalysed by pyruvate dehydrogenase E1 component subunit alpha: CpipJ_CPIJ001456, CpipJ_CPIJ004390, CpipJ_CPIJ014889; pyruvate dehydrogenase E1 component subunit beta: CpipJ_CPIJ016430; dihydrolipoyl dehydrogenase: CpipJ_CPIJ013983, CpipJ_CPIJ019726; pyruvate dehydrogenase E2 component (dihydrolipoyllysine-residue acetyltransferase): CpipJ_CPIJ014073, CpipJ_CPIJ016647.
Oxaloacetate <=> Phosphoenolpyruvate. GTP + Oxaloacetate <=> GDP + Phosphoenolpyruvate + CO2 (R00431, EC 4.1.1.32). Catalysed by phosphoenolpyruvate carboxykinase (GTP): CpipJ_CPIJ010515, CpipJ_CPIJ010516, CpipJ_CPIJ010518.
Oxaloacetate <=> Phosphoenolpyruvate. ITP + Oxaloacetate <=> IDP + Phosphoenolpyruvate + CO2 (R00726, EC 4.1.1.32). Catalysed by phosphoenolpyruvate carboxykinase (GTP): CpipJ_CPIJ010515, CpipJ_CPIJ010516, CpipJ_CPIJ010518.
Caffeate <=> Caffeoyl-CoA. ATP + Caffeate + CoA <=> AMP + Diphosphate + Caffeoyl-CoA (R01943, EC 6.2.1.12). Catalysed by 4-coumarate--CoA ligase: CpipJ_CPIJ002867, CpipJ_CPIJ003656, CpipJ_CPIJ009007, CpipJ_CPIJ009008, CpipJ_CPIJ009095, CpipJ_CPIJ010716, CpipJ_CPIJ015088, CpipJ_CPIJ015090, CpipJ_CPIJ015667, CpipJ_CPIJ015669, CpipJ_CPIJ015715, CpipJ_CPIJ015716, CpipJ_CPIJ016492, CpipJ_CPIJ016493, CpipJ_CPIJ017457, CpipJ_CPIJ017459, CpipJ_CPIJ017460, CpipJ_CPIJ018155, CpipJ_CPIJ019477.
Ferulate <=> Feruloyl-CoA. ATP + Ferulate + CoA <=> AMP + Diphosphate + Feruloyl-CoA (R02194, EC 6.2.1.12). Catalysed by 4-coumarate--CoA ligase: CpipJ_CPIJ002867, CpipJ_CPIJ003656, CpipJ_CPIJ009007, CpipJ_CPIJ009008, CpipJ_CPIJ009095, CpipJ_CPIJ010716, CpipJ_CPIJ015088, CpipJ_CPIJ015090, CpipJ_CPIJ015667, CpipJ_CPIJ015669, CpipJ_CPIJ015715, CpipJ_CPIJ015716, CpipJ_CPIJ016492, CpipJ_CPIJ016493, CpipJ_CPIJ017457, CpipJ_CPIJ017459, CpipJ_CPIJ017460, CpipJ_CPIJ018155, CpipJ_CPIJ019477.
Sinapyl alcohol <=> Syringyl lignin (R03919, EC 1.11.1.7). Catalysed by peroxiredoxin 6: CpipJ_CPIJ008450.
Sinapate <=> Sinapoyl-CoA. ATP + Sinapate + CoA <=> AMP + Diphosphate + Sinapoyl-CoA (R02221, EC 6.2.1.12). Catalysed by 4-coumarate--CoA ligase: CpipJ_CPIJ002867, CpipJ_CPIJ003656, CpipJ_CPIJ009007, CpipJ_CPIJ009008, CpipJ_CPIJ009095, CpipJ_CPIJ010716, CpipJ_CPIJ015088, CpipJ_CPIJ015090, CpipJ_CPIJ015667, CpipJ_CPIJ015669, CpipJ_CPIJ015715, CpipJ_CPIJ015716, CpipJ_CPIJ016492, CpipJ_CPIJ016493, CpipJ_CPIJ017457, CpipJ_CPIJ017459, CpipJ_CPIJ017460, CpipJ_CPIJ018155, CpipJ_CPIJ019477.
5-Hydroxyferulic acid <=> 5-Hydroxyferuloyl-CoA. 5-Hydroxyferulic acid + CoA + ATP <=> 5-Hydroxyferuloyl-CoA + AMP + Diphosphate (R06583, EC 6.2.1.12). Catalysed by 4-coumarate--CoA ligase: CpipJ_CPIJ002867, CpipJ_CPIJ003656, CpipJ_CPIJ009007, CpipJ_CPIJ009008, CpipJ_CPIJ009095, CpipJ_CPIJ010716, CpipJ_CPIJ015088, CpipJ_CPIJ015090, CpipJ_CPIJ015667, CpipJ_CPIJ015669, CpipJ_CPIJ015715, CpipJ_CPIJ015716, CpipJ_CPIJ016492, CpipJ_CPIJ016493, CpipJ_CPIJ017457, CpipJ_CPIJ017459, CpipJ_CPIJ017460, CpipJ_CPIJ018155, CpipJ_CPIJ019477.
3,4-Dihydroxy-L-phenylalanine <=> Dopamine. 3,4-Dihydroxy-L-phenylalanine <=> Dopamine + CO2 (R02080, EC 4.1.1.28). Catalysed by aromatic-L-amino-acid/L-tryptophan decarboxylase: CpipJ_CPIJ013307.
Dopamine <=> 3,4-Dihydroxyphenylacetaldehyde. Dopamine + H2O + Oxygen <=> 3,4-Dihydroxyphenylacetaldehyde + Ammonia + Hydrogen peroxide (R04300, EC 1.4.3.4). Catalysed by monoamine oxidase: CpipJ_CPIJ017420.
L-Tyrosine <=> 3,4-Dihydroxy-L-phenylalanine. L-Tyrosine + Oxygen <=> 3,4-Dihydroxy-L-phenylalanine + H2O (R00731, EC 1.14.18.1). Catalysed by tyrosinase: CpipJ_CPIJ005078, CpipJ_CPIJ005187, CpipJ_CPIJ007275, CpipJ_CPIJ009877, CpipJ_CPIJ009878, CpipJ_CPIJ016563, CpipJ_CPIJ016564.
L-Tyrosine <=> 3-(4-Hydroxyphenyl)pyruvate. L-Tyrosine + 2-Oxoglutarate <=> 3-(4-Hydroxyphenyl)pyruvate + L-Glutamate (R00734, EC 2.6.1.1, 2.6.1.5). Catalysed by tyrosine aminotransferase: CpipJ_CPIJ003774; aspartate aminotransferase, cytoplasmic: CpipJ_CPIJ007651; aspartate aminotransferase, mitochondrial: CpipJ_CPIJ006613.
L-Tyrosine <=> Tyramine. L-Tyrosine <=> Tyramine + CO2 (R00736, EC 4.1.1.28). Catalysed by aromatic-L-amino-acid/L-tryptophan decarboxylase: CpipJ_CPIJ013307.
Tyramine <=> Dopamine. Tyramine + Oxygen + NADH + H+ <=> Dopamine + NAD+ + H2O (R02383, EC 1.14.18.1). Catalysed by tyrosinase: CpipJ_CPIJ005078, CpipJ_CPIJ005187, CpipJ_CPIJ007275, CpipJ_CPIJ009877, CpipJ_CPIJ009878, CpipJ_CPIJ016563, CpipJ_CPIJ016564.
L-Tyrosine <=> 3,4-Dihydroxy-L-phenylalanine. L-Tyrosine + Tetrahydrobiopterin + Oxygen <=> 3,4-Dihydroxy-L-phenylalanine + 4a-Hydroxytetrahydrobiopterin (R07212, EC 1.14.16.2). Catalysed by tyrosine 3-monooxygenase: CpipJ_CPIJ014156.
Coniferyl alcohol <=> Guaiacyl lignin (R02596, EC 1.11.1.7). Catalysed by peroxiredoxin 6: CpipJ_CPIJ008450.
4-Coumaryl alcohol <=> p-Hydroxyphenyl lignin (R04007, EC 1.11.1.7). Catalysed by peroxiredoxin 6: CpipJ_CPIJ008450.
Dimethylallyl diphosphate <=> tRNA containing 6-isopentenyladenosine. Dimethylallyl diphosphate + tRNA adenine <=> Diphosphate + tRNA containing 6-isopentenyladenosine (R01122, EC 2.5.1.75). Catalysed by tRNA dimethylallyltransferase: CpipJ_CPIJ003749.
Menaquinol <=> 2,3-Epoxymenaquinone. 2,3-Epoxymenaquinone + Gla protein + H2O <=> Menaquinol + Gla protein precursor + CO2 + Oxygen (R09991, EC 4.1.1.90). Catalysed by vitamin K-dependent gamma-carboxylase: CpipJ_CPIJ007343.
Menaquinone <=> 2,3-Epoxymenaquinone. 2,3-Epoxymenaquinone + Dithiothreitol <=> Menaquinone + Oxidized dithiothreitol + H2O (R09992, EC 1.17.4.4). Catalysed by vitamin-K-epoxide reductase (warfarin-sensitive): CpipJ_CPIJ003816.
Phylloquinone <=> Vitamin K1 epoxide. Phylloquinone + Oxidized dithiothreitol + H2O <=> Vitamin K1 epoxide + Dithiothreitol (R03511, EC 1.17.4.4). Catalysed by vitamin-K-epoxide reductase (warfarin-sensitive): CpipJ_CPIJ003816.
Phylloquinol <=> Vitamin K1 epoxide. Gla protein + Vitamin K1 epoxide + H2O <=> Gla protein precursor + Phylloquinol + CO2 + Oxygen (R05144, EC 4.1.1.90). Catalysed by vitamin K-dependent gamma-carboxylase: CpipJ_CPIJ007343.
L-Histidine <=> Histamine. L-Histidine <=> Histamine + CO2 (R01167, EC 4.1.1.22). Catalysed by histidine decarboxylase: CpipJ_CPIJ009897.
L-Glutamate <=> 2-Oxoglutarate. 2 L-Glutamate + NAD+ <=> L-Glutamine + 2-Oxoglutarate + NADH + H+ (R00093, EC 1.4.1.14). Catalysed by glutamate synthase (NADH): CpipJ_CPIJ007345.
2-Oxoglutarate <=> Succinyl-CoA. 2-Oxoglutarate + CoA + NAD+ <=> Succinyl-CoA + CO2 + NADH + H+ (R08549, EC 1.2.1.105). Catalysed by 2-oxoglutarate dehydrogenase E1 component: CpipJ_CPIJ007338; dihydrolipoyl dehydrogenase: CpipJ_CPIJ013983, CpipJ_CPIJ019726; 2-oxoglutarate dehydrogenase E2 component (dihydrolipoamide succinyltransferase): CpipJ_CPIJ004049.
L-Glutamate <=> L-Glutamyl 5-phosphate. ATP + L-Glutamate <=> ADP + L-Glutamyl 5-phosphate (R00239, EC 2.7.2.11). Catalysed by delta-1-pyrroline-5-carboxylate synthetase: CpipJ_CPIJ013217.
Uroporphyrinogen I <=> Coproporphyrinogen I. Uroporphyrinogen I <=> Coproporphyrinogen I + 4 CO2 (R04972, EC 4.1.1.37). Catalysed by uroporphyrinogen decarboxylase: CpipJ_CPIJ010693.
Coproporphyrinogen III <=> Coproporphyrin III. Coproporphyrinogen III + 3 Oxygen <=> Coproporphyrin III + 3 Hydrogen peroxide (R04178, EC 1.3.3.15). Catalysed by protoporphyrinogen/coproporphyrinogen III oxidase: CpipJ_CPIJ005767.
Heme <=> Biliverdin. Heme + 3 [Reduced NADPH---hemoprotein reductase] + 3 Oxygen <=> Biliverdin + CO + Fe2+ + 3 [Oxidized NADPH---hemoprotein reductase] + 3 H2O (R00311, EC 1.14.14.18). Catalysed by heme oxygenase 2: CpipJ_CPIJ007246.
Heme <=> Heme O. Heme + H2O + trans,trans-Farnesyl diphosphate <=> Heme O + Diphosphate (R07411, EC 2.5.1.141). Catalysed by heme o synthase: CpipJ_CPIJ009365.
Heme O <=> Heme A. Heme O + H2O + 2 Acceptor <=> Heme A + 2 Reduced acceptor (R07412, EC 1.17.99.9). Catalysed by heme a synthase: CpipJ_CPIJ017747.
3-Phospho-D-glycerate <=> 3-Phospho-D-glyceroyl phosphate. ATP + 3-Phospho-D-glycerate <=> ADP + 3-Phospho-D-glyceroyl phosphate (R01512, EC 2.7.2.3). Catalysed by phosphoglycerate kinase: CpipJ_CPIJ009280.
3-Phospho-D-glycerate <=> 3-Phosphonooxypyruvate. 3-Phospho-D-glycerate + NAD+ <=> 3-Phosphonooxypyruvate + NADH + H+ (R01513, EC 1.1.1.95). Catalysed by D-3-phosphoglycerate dehydrogenase / 2-oxoglutarate reductase: CpipJ_CPIJ009262.
L-Serine <=> Pyruvate. L-Serine <=> Pyruvate + Ammonia (R00220, EC 4.3.1.19). Catalysed by threonine dehydratase: CpipJ_CPIJ011197, CpipJ_CPIJ011198.
L-Serine <=> O-Phospho-L-serine. O-Phospho-L-serine + H2O <=> L-Serine + Orthophosphate (R00582, EC 3.1.3.3). Catalysed by phosphoserine phosphatase: CpipJ_CPIJ005707.
O-Phospho-L-serine <=> 3-Phosphonooxypyruvate. O-Phospho-L-serine + 2-Oxoglutarate <=> 3-Phosphonooxypyruvate + L-Glutamate (R04173, EC 2.6.1.52). Catalysed by phosphoserine aminotransferase: CpipJ_CPIJ008287.
L-Serine <=> L-Cysteine. L-Serine + Hydrogen sulfide <=> L-Cysteine + H2O (R00891, EC 4.2.1.22). Catalysed by cystathionine beta-synthase: CpipJ_CPIJ012752, CpipJ_CPIJ012753.
L-Serine <=> L-Cystathionine. L-Serine + L-Homocysteine <=> L-Cystathionine + H2O (R01290, EC 4.2.1.22). Catalysed by cystathionine beta-synthase: CpipJ_CPIJ012752, CpipJ_CPIJ012753.
L-Cystathionine <=> L-Cysteine. L-Cystathionine + H2O <=> L-Cysteine + Ammonia + 2-Oxobutanoate (R01001, EC 4.4.1.1). Catalysed by cystathionine gamma-lyase: CpipJ_CPIJ003148, CpipJ_CPIJ006619.
L-Cystathionine <=> L-Homocysteine. L-Cystathionine + H2O <=> L-Homocysteine + Ammonia + Pyruvate (R01286, EC 4.4.1.13). Catalysed by kynurenine---oxoglutarate transaminase / cysteine-S-conjugate beta-lyase / glutamine---phenylpyruvate transaminase: CpipJ_CPIJ008201.
2-Oxo-5-methylthiopentanoic acid <=> Homomethionine. 2-Oxo-5-methylthiopentanoic acid + L-Amino acid <=> Homomethionine + 2-Oxo acid (R08622, EC 2.6.1.-). Catalysed by branched-chain amino acid aminotransferase: CpipJ_CPIJ015408.
L-Homocysteine <=> L-Methionine. S-Methyl-L-methionine + L-Homocysteine <=> 2 L-Methionine (R11063, EC 2.1.1.10). Catalysed by homocysteine S-methyltransferase: CpipJ_CPIJ008869.
D-Glycerate <=> 2-Phospho-D-glycerate. D-Glycerate + ATP <=> 2-Phospho-D-glycerate + ADP (R08572, EC 2.7.1.165). Catalysed by glycerate 2-kinase: CpipJ_CPIJ004803.
2-Phospho-D-glycerate <=> Phosphoenolpyruvate. 2-Phospho-D-glycerate <=> Phosphoenolpyruvate + H2O (R00658, EC 4.2.1.11). Catalysed by enolase 1/2/3: CpipJ_CPIJ000948, CpipJ_CPIJ004310, CpipJ_CPIJ005519, CpipJ_CPIJ011702, CpipJ_CPIJ014931, CpipJ_CPIJ019528.
2-Phospho-D-glycerate <=> 3-Phospho-D-glycerate (R01518, EC 5.4.2.11). Catalysed by 2,3-bisphosphoglycerate-dependent phosphoglycerate mutase: CpipJ_CPIJ013094, CpipJ_CPIJ014577.
Ammonia <=> L-Glutamine. L-Glutamine + H2O <=> L-Glutamate + Ammonia (R00256, EC 3.5.1.2, 6.3.5.5). Catalysed by glutaminase: CpipJ_CPIJ006569; carbamoyl-phosphate synthase / aspartate carbamoyltransferase / dihydroorotase: CpipJ_CPIJ007153.
L-Proline <=> (S)-1-Pyrroline-5-carboxylate. L-Proline + NAD+ <=> (S)-1-Pyrroline-5-carboxylate + NADH + H+ (R01248, EC 1.5.1.2). Catalysed by pyrroline-5-carboxylate reductase: CpipJ_CPIJ000123, CpipJ_CPIJ005082, CpipJ_CPIJ012704.
L-Proline <=> (S)-1-Pyrroline-5-carboxylate. L-Proline + NADP+ <=> (S)-1-Pyrroline-5-carboxylate + NADPH + H+ (R01251, EC 1.5.1.2). Catalysed by pyrroline-5-carboxylate reductase: CpipJ_CPIJ000123, CpipJ_CPIJ005082, CpipJ_CPIJ012704.
L-Proline <=> (S)-1-Pyrroline-5-carboxylate. L-Proline + Quinone <=> (S)-1-Pyrroline-5-carboxylate + Hydroquinone (R01253, EC 1.5.5.2). Catalysed by proline dehydrogenase: CpipJ_CPIJ009461.
ATP + Glycerol <=> ADP + sn-Glycerol 3-phosphate (R00847, EC 2.7.1.30). Catalysed by glycerol kinase: CpipJ_CPIJ005789, CpipJ_CPIJ007546, CpipJ_CPIJ015491.
ATP + Glycerone <=> ADP + Glycerone phosphate (R01011, EC 2.7.1.29). Catalysed by triose/dihydroxyacetone kinase / FAD-AMP lyase (cyclizing): CpipJ_CPIJ006434, CpipJ_CPIJ016133.
ADP <=> ATP. ATP + H2O <=> ADP + Orthophosphate (R00086, EC 3.6.1.15). Catalysed by nucleoside-triphosphatase: CpipJ_CPIJ007414, CpipJ_CPIJ018409.
ATP + 1-Acylglycerol <=> ADP + 1-Acyl-sn-glycerol 3-phosphate (R02757, EC 2.7.1.94). Catalysed by acylglycerol kinase: CpipJ_CPIJ002086.
Links 1-Acylglycerol and Glycerol. 1-Acylglycerol + H2O <=> Glycerol + Fatty acid (R01351, EC 3.1.1.23). Catalysed by abhydrolase domain-containing protein 16A: CpipJ_CPIJ012118.
Links Glycerol and D-Glyceraldehyde. Glycerol + NAD+ <=> D-Glyceraldehyde + NADH + H+ (R01036, EC 1.1.1.21). Catalysed by aldehyde reductase: CpipJ_CPIJ003374, CpipJ_CPIJ003391, CpipJ_CPIJ003392, CpipJ_CPIJ003393, CpipJ_CPIJ003394, CpipJ_CPIJ003395, CpipJ_CPIJ003396, CpipJ_CPIJ003397, CpipJ_CPIJ007370.
Links D-Glyceraldehyde and D-Glycerate. D-Glyceraldehyde + NAD+ + H2O <=> D-Glycerate + NADH + H+ (R01752, EC 1.2.1.3). Catalysed by aldehyde dehydrogenase (NAD+): CpipJ_CPIJ003432, CpipJ_CPIJ007198, CpipJ_CPIJ014581; aldehyde dehydrogenase family 7 member A1: CpipJ_CPIJ009438.
Links Glycerol and Triacylglycerol. Glycerol + Fatty acid <=> Triacylglycerol (R01350, EC 3.1.1.34). Catalysed by lipoprotein lipase: CpipJ_CPIJ015386, CpipJ_CPIJ015387, CpipJ_CPIJ016050, CpipJ_CPIJ016051.
Links Triacylglycerol and 1,2-Diacyl-sn-glycerol. Triacylglycerol + H2O <=> 1,2-Diacyl-sn-glycerol + Fatty acid (R02250, EC 3.1.1.3). Catalysed by pancreatic triacylglycerol lipase: CpipJ_CPIJ000186, CpipJ_CPIJ004223, CpipJ_CPIJ019228; pancreatic lipase-related protein 2: CpipJ_CPIJ003526.
1,2-Diacyl-sn-glycerol <=> Phosphatidate. Phosphatidate + H2O <=> 1,2-Diacyl-sn-glycerol + Orthophosphate (R02239, EC 3.1.3.4). Catalysed by phospholipid phosphatase: CpipJ_CPIJ000134, CpipJ_CPIJ001577, CpipJ_CPIJ012565; phosphatidate phosphatase LPIN: CpipJ_CPIJ002060; diacylglycerol diphosphate phosphatase / phosphatidate phosphatase: CpipJ_CPIJ017109, CpipJ_CPIJ017898.
Phosphatidylserine <=> Phosphatidylethanolamine. Phosphatidylserine <=> Phosphatidylethanolamine + CO2 (R02055, EC 4.1.1.65). Catalysed by phosphatidylserine decarboxylase: CpipJ_CPIJ008347.
